# Metabolic pathways - Skermania pinensis (part 7 of 8)
KEGG pathway spin01100
Organism: Skermania pinensis (Prokaryotes > Bacteria > Actinomycetota > Skermania)
Derived from the reference map by orthology, which does not show that the pathway is active here.

Further reactions:
- 1-(5'-Phosphoribosyl)-5-amino-4-imidazolecarboxamide <=> 5-Amino-4-imidazolecarboxyamide. 1-(5'-Phosphoribosyl)-5-amino-4-imidazolecarboxamide + Diphosphate <=> 5-Amino-4-imidazolecarboxyamide + 5-Phospho-alpha-D-ribose 1-diphosphate (R04378, EC 2.4.2.7). Catalysed by adenine phosphoribosyltransferase: KV203_08990.
- Inosine <=> Hypoxanthine. Inosine + H2O <=> Hypoxanthine + D-Ribose (R01770, EC 3.2.2.1). Catalysed by purine nucleosidase: KV203_10075.
- Hypoxanthine <=> Deoxyinosine. Deoxyinosine + Orthophosphate <=> Hypoxanthine + 2-Deoxy-D-ribose 1-phosphate (R02748, EC 2.4.2.1). Catalysed by purine-nucleoside phosphorylase: KV203_16030.
- IMP <=> Hypoxanthine. IMP + Diphosphate <=> Hypoxanthine + 5-Phospho-alpha-D-ribose 1-diphosphate (R01132, EC 2.4.2.8). Catalysed by hypoxanthine phosphoribosyltransferase: hpt.
- IMP <=> GMP. IMP + Ammonia + NADP+ <=> GMP + NADPH + H+ (R01134, EC 1.7.1.7). Catalysed by GMP reductase: KV203_10620.
- Dimethylallyl diphosphate <=> tRNA containing 6-isopentenyladenosine. Dimethylallyl diphosphate + tRNA adenine <=> Diphosphate + tRNA containing 6-isopentenyladenosine (R01122, EC 2.5.1.75). Catalysed by tRNA dimethylallyltransferase: miaA (KV203_07460).
- 3-Methyl-2-oxobutanoic acid <=> L-Valine. L-Valine + Pyruvate <=> 3-Methyl-2-oxobutanoic acid + L-Alanine (R01215, EC 2.6.1.66). Catalysed by alanine-synthesizing transaminase: KV203_18810.
- D-Fructose <=> D-Fructose 6-phosphate. ATP + D-Fructose <=> ADP + D-Fructose 6-phosphate (R00760, EC 2.7.1.4). Catalysed by fructokinase: KV203_16230.
- D-Fructose 1-phosphate <=> Glycerone phosphate. D-Fructose 1-phosphate <=> Glycerone phosphate + D-Glyceraldehyde (R02568, EC 4.1.2.13). Catalysed by fructose-bisphosphate aldolase, class II: fbaA.
- D-Fructose 1-phosphate <=> D-Fructose 1,6-bisphosphate. ATP + D-Fructose 1-phosphate <=> ADP + D-Fructose 1,6-bisphosphate (R13203, EC 2.7.1.56). Catalysed by 1-phosphofructokinase: KV203_10490.
- D-Fructose <=> D-Fructose 1-phosphate. Protein N(pi)-phospho-L-histidine + D-Fructose <=> Protein histidine + D-Fructose 1-phosphate (R03232, EC 2.7.1.202). Catalysed by fructose PTS system EIIBC or EIIC component: KV203_10495.
- alpha-D-Glucose <=> beta-D-Glucose (R01602, EC 5.1.3.3). Catalysed by aldose 1-epimerase: KV203_16235.
- beta-D-Glucose <=> beta-D-Glucose 6-phosphate. ATP + beta-D-Glucose <=> ADP + beta-D-Glucose 6-phosphate (R01600, EC 2.7.1.2). Catalysed by glucokinase: KV203_06810, KV203_16450.
- beta-D-Glucose <=> beta-D-Glucose 6-phosphate. Polyphosphate + beta-D-Glucose <=> Polyphosphate + beta-D-Glucose 6-phosphate (R02187, EC 2.7.1.63). Catalysed by polyphosphate glucokinase: KV203_18725.
- CTP <=> CMP. CTP + H2O <=> CMP + Diphosphate (R00515, EC 3.6.1.-). Catalysed by nucleoside triphosphate pyrophosphatase: KV203_15670.
- CMP <=> Cytidine. CMP + H2O <=> Cytidine + Orthophosphate (R00511, EC 3.1.3.5). Catalysed by 5'-nucleotidase: KV203_02070.
- Cytidine <=> Uridine. Cytidine + H2O <=> Uridine + Ammonia (R01878, EC 3.5.4.5). Catalysed by cytidine deaminase: KV203_16080.
- CDP <=> CMP. ATP + CMP <=> ADP + CDP (R00512, EC 2.7.4.25). Catalysed by CMP/dCMP kinase: cmk (KV203_10970).
- dCTP <=> dUTP. dCTP + H2O <=> dUTP + Ammonia (R02325, EC 3.5.4.13). Catalysed by dCTP deaminase: dcd (KV203_18785).
- dUDP <=> dUMP. ATP + dUMP <=> ADP + dUDP (R02098, EC 2.7.4.9). Catalysed by dTMP kinase: KV203_15505.
- L-Serine <=> L-Cysteine. L-Serine + Hydrogen sulfide <=> L-Cysteine + H2O (R00891, EC 4.2.1.22). Catalysed by cystathionine beta-synthase: KV203_14085, KV203_18595.
- L-Serine <=> 5,10-Methylenetetrahydromethanopterin. L-Serine + 5,6,7,8-Tetrahydromethanopterin <=> 5,10-Methylenetetrahydromethanopterin + Glycine + H2O (R09099, EC 2.1.2.1). Catalysed by glycine hydroxymethyltransferase: KV203_14015.
- Chitobiose <=> N-Acetyl-D-glucosamine. Chitobiose + H2O <=> 2 N-Acetyl-D-glucosamine (R00022, EC 3.2.1.52). Catalysed by beta-N-acetylhexosaminidase: KV203_18775.
- Uroporphyrinogen I <=> Coproporphyrinogen I. Uroporphyrinogen I <=> Coproporphyrinogen I + 4 CO2 (R04972, EC 4.1.1.37). Catalysed by uroporphyrinogen decarboxylase: hemE.
- Protoporphyrin <=> Magnesium protoporphyrin. ATP + Protoporphyrin + Magnesium cation + H2O <=> ADP + Orthophosphate + Magnesium protoporphyrin + 2 H+ (R03877, EC 6.6.1.1). Catalysed by magnesium chelatase subunit D: KV203_11900; magnesium chelatase subunit I: KV203_15210.
- Heme <=> Heme O. Heme + H2O + trans,trans-Farnesyl diphosphate <=> Heme O + Diphosphate (R07411, EC 2.5.1.141). Catalysed by heme o synthase: KV203_10385.
- Heme O <=> Heme A. Heme O + H2O + 2 Acceptor <=> Heme A + 2 Reduced acceptor (R07412, EC 1.17.99.9). Catalysed by heme a synthase: KV203_10330.
- Heme <=> Biliverdin. Heme + 6 Reduced ferredoxin + 3 Oxygen + 6 H+ <=> Biliverdin + Fe2+ + CO + 6 Oxidized ferredoxin + 3 H2O (R11579, EC 1.14.15.20). Catalysed by heme oxygenase (biliverdin-producing, ferredoxin): KV203_06635.
- Hydroxyproline <=> L-1-Pyrroline-3-hydroxy-5-carboxylate. Hydroxyproline + NAD+ <=> L-1-Pyrroline-3-hydroxy-5-carboxylate + NADH + H+ (R03291, EC 1.5.1.2). Catalysed by pyrroline-5-carboxylate reductase: proC.
- Hydroxyproline <=> L-1-Pyrroline-3-hydroxy-5-carboxylate. Hydroxyproline + NADP+ <=> L-1-Pyrroline-3-hydroxy-5-carboxylate + NADPH + H+ (R03293, EC 1.5.1.2). Catalysed by pyrroline-5-carboxylate reductase: proC.
- alpha-D-Ribose 1-phosphate <=> D-Ribose 5-phosphate (R01057, EC 5.4.2.2). Catalysed by phosphoglucomutase: pgm.
- UMP <=> UTP. UTP + H2O <=> UMP + Diphosphate (R00662, EC 3.6.1.-). Catalysed by nucleoside triphosphate pyrophosphatase: KV203_15670.
- UMP <=> Uridine. UMP + H2O <=> Uridine + Orthophosphate (R00963, EC 3.1.3.5). Catalysed by 5'-nucleotidase: KV203_02070.
- UMP <=> Uracil. UMP + Diphosphate <=> Uracil + 5-Phospho-alpha-D-ribose 1-diphosphate (R00966, EC 2.4.2.9). Catalysed by uracil phosphoribosyltransferase: upp (KV203_16040); pyrimidine operon attenuation protein / uracil phosphoribosyltransferase: pyrR (KV203_09225).
- Thiamin diphosphate <=> Thiamin monophosphate. Thiamin diphosphate + H2O <=> Thiamin monophosphate + Orthophosphate (R00615, EC 3.6.1.-). Catalysed by ribosome biogenesis GTPase / thiamine phosphate phosphatase: rsgA.
- Thiamin diphosphate <=> Thiamin triphosphate. Thiamin diphosphate + ADP <=> Thiamin triphosphate + AMP (R11319, EC 2.7.4.3). Catalysed by adenylate kinase: KV203_04120.
- 1-Phosphatidyl-D-myo-inositol <=> Inositol 1-phosphate. 1-Phosphatidyl-D-myo-inositol + H2O <=> Inositol 1-phosphate + 1,2-Diacyl-sn-glycerol (R03332, EC 3.1.4.3). Catalysed by phospholipase C: KV203_11355.
- Inositol 1-phosphate <=> myo-Inositol. Inositol 1-phosphate + H2O <=> myo-Inositol + Orthophosphate (R01185, EC 3.1.3.25). Catalysed by myo-inositol-1(or 4)-monophosphatase: KV203_07355, KV203_07665.
- 1-Phosphatidyl-D-myo-inositol <=> Phosphatidyl-myo-inositol monomannoside. GDP-D-mannose + 1-Phosphatidyl-D-myo-inositol <=> GDP + Phosphatidyl-myo-inositol monomannoside (R12038, EC 2.4.1.345). Catalysed by phosphatidyl-myo-inositol alpha-mannosyltransferase: KV203_08915.
- Triacylated phosphatidyl-myo-inositol monomannoside <=> Triacylated phosphatidyl-myo-inositol dimannoside. GDP-D-mannose + Triacylated phosphatidyl-myo-inositol monomannoside <=> GDP + Triacylated phosphatidyl-myo-inositol dimannoside (R12041, EC 2.4.1.346). Catalysed by phosphatidyl-myo-inositol dimannoside synthase: KV203_06825.
- Phosphatidyl-myo-inositol monomannoside <=> Phosphatidyl-myo-inositol dimannoside. GDP-D-mannose + Phosphatidyl-myo-inositol monomannoside <=> GDP + Phosphatidyl-myo-inositol dimannoside (R12040, EC 2.4.1.346). Catalysed by phosphatidyl-myo-inositol dimannoside synthase: KV203_06825.
- 2-Polyprenyl-6-methoxy-1,4-benzoquinone <=> 2-Polyprenyl-3-methyl-6-methoxy-1,4-benzoquinone. 2-Polyprenyl-6-methoxy-1,4-benzoquinone + S-Adenosyl-L-methionine <=> 2-Polyprenyl-3-methyl-6-methoxy-1,4-benzoquinone + S-Adenosyl-L-homocysteine (R08774). Catalysed by demethylmenaquinone methyltransferase / 2-methoxy-6-polyprenyl-1,4-benzoquinol methylase: KV203_03355.
- Links Ubiquinol and Ubiquinone. 2 Ubiquinol + Oxygen + 4 H+ <=> 2 Ubiquinone + 2 H2O + 4 H+ (R11325, EC 7.1.1.7). Catalysed by cytochrome bd ubiquinol oxidase subunit I: KV203_16785; cytochrome bd ubiquinol oxidase subunit II: cydB (KV203_16780).
- meso-2,6-Diaminoheptanedioate <=> UDP-N-acetylmuramoyl-L-alanyl-gamma-D-glutamyl-meso-2,6-diaminopimelate. ATP + UDP-N-acetylmuramoyl-L-alanyl-D-glutamate + meso-2,6-Diaminoheptanedioate <=> ADP + Orthophosphate + UDP-N-acetylmuramoyl-L-alanyl-gamma-D-glutamyl-meso-2,6-diaminopimelate (R02788, EC 6.3.2.13). Catalysed by UDP-N-acetylmuramoyl-L-alanyl-D-glutamate--2,6-diaminopimelate ligase: KV203_07025.
- UDP-N-acetylmuramoyl-L-alanyl-gamma-D-glutamyl-meso-2,6-diaminopimelate <=> UDP-N-acetylmuramoyl-L-alanyl-D-glutamyl-6-carboxy-L-lysyl-D-alanyl-D-alanine. ATP + UDP-N-acetylmuramoyl-L-alanyl-gamma-D-glutamyl-meso-2,6-diaminopimelate + D-Alanyl-D-alanine <=> ADP + Orthophosphate + UDP-N-acetylmuramoyl-L-alanyl-D-glutamyl-6-carboxy-L-lysyl-D-alanyl-D-alanine (R04617, EC 6.3.2.10). Catalysed by UDP-N-acetylmuramoyl-tripeptide--D-alanyl-D-alanine ligase: KV203_07030.
- UDP-N-acetylmuramoyl-L-alanyl-D-glutamyl-6-carboxy-L-lysyl-D-alanyl-D-alanine <=> Undecaprenyl-diphospho-N-acetylmuramoyl-L-alanyl-D-glutamyl-meso-2,6-diaminopimeloyl-D-alanyl-D-alanine. UDP-N-acetylmuramoyl-L-alanyl-D-glutamyl-6-carboxy-L-lysyl-D-alanyl-D-alanine + di-trans,poly-cis-Undecaprenyl phosphate <=> UMP + Undecaprenyl-diphospho-N-acetylmuramoyl-L-alanyl-D-glutamyl-meso-2,6-diaminopimeloyl-D-alanyl-D-alanine (R05630, EC 2.7.8.13). Catalysed by phospho-N-acetylmuramoyl-pentapeptide-transferase: mraY (KV203_07035).
- Undecaprenyl-diphospho-N-acetylmuramoyl-L-alanyl-D-glutamyl-meso-2,6-diaminopimeloyl-D-alanyl-D-alanine <=> Undecaprenyl-diphospho-N-acetylmuramoyl-(N-acetylglucosamine)-L-alanyl-D-glutamyl-meso-2,6-diaminopimeloyl-D-alanyl-D-alanine. Undecaprenyl-diphospho-N-acetylmuramoyl-L-alanyl-D-glutamyl-meso-2,6-diaminopimeloyl-D-alanyl-D-alanine + UDP-N-acetyl-alpha-D-glucosamine <=> Undecaprenyl-diphospho-N-acetylmuramoyl-(N-acetylglucosamine)-L-alanyl-D-glutamyl-meso-2,6-diaminopimeloyl-D-alanyl-D-alanine + UDP (R05032, EC 2.4.1.227). Catalysed by UDP-N-acetylglucosamine--N-acetylmuramyl-(pentapeptide) pyrophosphoryl-undecaprenol N-acetylglucosamine transferase: murG (KV203_07045).
- Sucrose <=> D-Glucose + D-Fructose. Sucrose + H2O <=> D-Fructose + D-Glucose (R00801, EC 3.2.1.20). Catalysed by alpha-glucosidase: KV203_05780.
- alpha,alpha-Trehalose <=> D-Glucose. alpha,alpha-Trehalose + H2O <=> 2 D-Glucose (R00010, EC 3.2.1.28). Catalysed by alpha,alpha-trehalase: KV203_06070.
- UDP-glucose <=> alpha,alpha'-Trehalose 6-phosphate. UDP-glucose + alpha-D-Glucose 6-phosphate <=> UDP + alpha,alpha'-Trehalose 6-phosphate (R02737, EC 2.4.1.15). Catalysed by trehalose 6-phosphate synthase: KV203_17050.
- D-Glucuronolactone <=> D-Glucarate. D-Glucuronolactone + NAD+ + 2 H2O <=> D-Glucarate + NADH + H+ (R02957, EC 1.2.1.3). Catalysed by aldehyde dehydrogenase (NAD+): KV203_05380, KV203_08205, KV203_08525, KV203_08640, KV203_10755, KV203_13530, KV203_13600, KV203_16805, KV203_18590.
- O-Succinyl-L-homoserine <=> 2-Oxobutanoate. O-Succinyl-L-homoserine + H2O <=> 2-Oxobutanoate + Succinate + Ammonia (R00999, EC 2.5.1.48). Catalysed by cystathionine gamma-synthase: KV203_14065.
- O-Succinyl-L-homoserine <=> L-Homocysteine. O-Succinyl-L-homoserine + Hydrogen sulfide <=> L-Homocysteine + Succinate (R01288, EC 2.5.1.48, 2.5.1.-). Catalysed by cystathionine gamma-synthase: KV203_14065; O-succinylhomoserine sulfhydrylase: KV203_02060.
- Indole-3-acetaldehyde <=> Indole-3-acetate. Indole-3-acetaldehyde + NAD+ + H2O <=> Indole-3-acetate + NADH + H+ (R02678, EC 1.2.1.3). Catalysed by aldehyde dehydrogenase (NAD+): KV203_05380, KV203_08205, KV203_08525, KV203_08640, KV203_10755, KV203_13530, KV203_13600, KV203_16805, KV203_18590.
- (Indol-3-yl)acetamide <=> Indole-3-acetate. (Indol-3-yl)acetamide + H2O <=> Indole-3-acetate + Ammonia (R03096, EC 3.5.1.4). Catalysed by amidase: KV203_06190, KV203_10520.
- 3-Hydroxyanthranilate <=> Cinnavalininate. 2 3-Hydroxyanthranilate + 4 Oxygen <=> Cinnavalininate + 2 Superoxide + 2 Hydrogen peroxide + 2 H+ (R02670, EC 1.11.1.21). Catalysed by catalase-peroxidase: katG.
- Nicotinate D-ribonucleotide <=> Deamino-NAD+. Deamino-NAD+ + H2O <=> AMP + Nicotinate D-ribonucleotide (R03004, EC 3.6.1.22). Catalysed by NAD+ diphosphatase: nudC (KV203_13120).
- Nicotinate D-ribonucleotide <=> Nicotinate D-ribonucleoside. Nicotinate D-ribonucleotide + H2O <=> Nicotinate D-ribonucleoside + Orthophosphate (R03346, EC 3.1.3.5). Catalysed by 5'-nucleotidase: KV203_02070.
- Nicotinate D-ribonucleoside <=> Nicotinate. Nicotinate D-ribonucleoside + Orthophosphate <=> Nicotinate + alpha-D-Ribose 1-phosphate + H+ (R02295, EC 2.4.2.1). Catalysed by purine-nucleoside phosphorylase: KV203_16030.
- NAD+ <=> NADP+. ATP + NAD+ <=> ADP + NADP+ (R00104, EC 2.7.1.23). Catalysed by NAD+ kinase: KV203_11070.
- NAD+ <=> NADP+. NADPH + NAD+ + H+ <=> NADP+ + NADH + H+ (R13176, EC 7.1.1.1). Catalysed by proton-translocating NAD(P)+ transhydrogenase subunit alpha: KV203_04755, KV203_04760; proton-translocating NAD(P)+ transhydrogenase subunit beta: KV203_04765.
- dGDP <=> dGTP. dGTP + Pyruvate <=> dGDP + Phosphoenolpyruvate (R01858, EC 2.7.1.40). Catalysed by pyruvate kinase: pyk.
- dGDP <=> dGMP. ATP + dGMP <=> ADP + dGDP (R02090, EC 2.7.4.8). Catalysed by guanylate kinase: gmk.
- dCDP <=> dCMP. ATP + dCMP <=> ADP + dCDP (R01665, EC 2.7.4.25). Catalysed by CMP/dCMP kinase: cmk.
- (beta-D-Mannuronate)n <=> (Alginate)n (R08693, EC 5.1.3.37). Catalysed by mannuronan 5-epimerase: KV203_05825.
- L-Alanine <=> D-Alanine (R00401, EC 5.1.1.1). Catalysed by alanine racemase: alr (KV203_04320).
- Formate <=> CO2. Formate + NAD+ <=> H+ + CO2 + NADH (R00519, EC 1.17.1.9). Catalysed by formate dehydrogenase: KV203_16810.
- L-Citrulline <=> L-Arginine. L-Arginine + H2O <=> L-Citrulline + Ammonia (R00552, EC 3.5.3.6). Catalysed by arginine deiminase: KV203_15075.
- N(omega)-Hydroxyarginine <=> Nitric oxide. 2 N(omega)-Hydroxyarginine + Reduced flavodoxin + 2 Oxygen <=> 2 L-Citrulline + 2 Nitric oxide + Oxidized flavodoxin + 2 H2O (R11713, EC 1.14.14.47). Catalysed by nitric-oxide synthase, bacterial: KV203_18065.
- 4-Guanidinobutanamide <=> 4-Guanidinobutanoate. 4-Guanidinobutanamide + H2O <=> 4-Guanidinobutanoate + Ammonia (R03180, EC 3.5.1.4). Catalysed by amidase: KV203_06190, KV203_10520.
- 4-Guanidinobutanoate <=> 4-Aminobutanoate. L-Arginine + 4-Aminobutanoate <=> L-Ornithine + 4-Guanidinobutanoate (R01989, EC 2.1.4.1). Catalysed by glycine amidinotransferase: KV203_18615.
- L-Arginine <=> N(omega)-Hydroxyarginine. 2 L-Arginine + 2 Reduced flavodoxin + 2 Oxygen <=> 2 N(omega)-Hydroxyarginine + 2 Oxidized flavodoxin + 2 H2O (R11712, EC 1.14.14.47). Catalysed by nitric-oxide synthase, bacterial: KV203_18065.
- L-Citrulline <=> L-Arginine. 2 L-Arginine + 3 Reduced flavodoxin + 4 Oxygen <=> 2 L-Citrulline + 2 Nitric oxide + 3 Oxidized flavodoxin + 4 H2O (R11711, EC 1.14.14.47). Catalysed by nitric-oxide synthase, bacterial: KV203_18065.
- Indole <=> L-Tryptophan. L-Serine + Indole <=> L-Tryptophan + H2O (R00674, EC 4.2.1.20). Catalysed by tryptophan synthase alpha chain: trpA; tryptophan synthase beta chain: trpB; tryptophan synthase beta chain: KV203_11870.
- Pyridoxal phosphate <=> Pyridoxamine phosphate. Pyridoxamine phosphate + H2O + Oxygen <=> Pyridoxal phosphate + Ammonia + Hydrogen peroxide (R00277, EC 1.4.3.5). Catalysed by pyridoxamine 5'-phosphate oxidase: pdxH.
- O-Phospho-L-serine <=> L-Cysteine. O-Phospho-L-serine + Hydrogen sulfide <=> L-Cysteine + Orthophosphate (R07274, EC 2.5.1.47). Catalysed by cysteine synthase: KV203_03085.
- Thiamine <=> 5-(2-Hydroxyethyl)-4-methylthiazole + 4-Amino-5-hydroxymethyl-2-methylpyrimidine. Thiamine + H2O <=> 4-Amino-5-hydroxymethyl-2-methylpyrimidine + 5-(2-Hydroxyethyl)-4-methylthiazole + H+ (R02133, EC 3.5.99.2). Catalysed by thiaminase (transcriptional activator TenA): KV203_04700.
- 4-Amino-5-aminomethyl-2-methylpyrimidine <=> 4-Amino-5-hydroxymethyl-2-methylpyrimidine. 4-Amino-5-aminomethyl-2-methylpyrimidine + H2O <=> 4-Amino-5-hydroxymethyl-2-methylpyrimidine + Ammonia (R09993, EC 3.5.99.2). Catalysed by thiaminase (transcriptional activator TenA): KV203_04700.
- Tryptamine <=> Indole-3-acetaldehyde. Tryptamine + H2O + Oxygen <=> Indole-3-acetaldehyde + Ammonia + Hydrogen peroxide (R02173, EC 1.4.3.4). Catalysed by monoamine oxidase: KV203_17980, KV203_17985.
- Androstenedione <=> Androsta-1,4-diene-3,17-dione. Androstenedione + Acceptor <=> Androsta-1,4-diene-3,17-dione + Reduced acceptor (R09884, EC 1.3.99.4). Catalysed by 3-oxosteroid 1-dehydrogenase: KV203_17400.
- Androsta-1,4-diene-3,17-dione <=> 9alpha-Hydroxyandrosta-1,4-diene-3,17-dione. Androsta-1,4-diene-3,17-dione + 2 Reduced ferredoxin + 2 H+ + Oxygen <=> 9alpha-Hydroxyandrosta-1,4-diene-3,17-dione + 2 Oxidized ferredoxin + H2O (R09860, EC 1.14.15.30). Catalysed by 3-ketosteroid 9alpha-monooxygenase subunit A: KV203_13540, KV203_17355; 3-ketosteroid 9alpha-monooxygenase subunit B: KV203_03665.
- 3-Hydroxy-9,10-secoandrosta-1,3,5(10)-triene-9,17-dione <=> 3,4-Dihydroxy-9,10-secoandrosta-1,3,5(10)-triene-9,17-dione. 3-Hydroxy-9,10-secoandrosta-1,3,5(10)-triene-9,17-dione + Reduced FMN + Oxygen <=> 3,4-Dihydroxy-9,10-secoandrosta-1,3,5(10)-triene-9,17-dione + FMN + H2O (R09819, EC 1.14.14.12). Catalysed by 3-hydroxy-9,10-secoandrosta-1,3,5(10)-triene-9,17-dione monooxygenase: KV203_17350; 3-hydroxy-9,10-secoandrosta-1,3,5(10)-triene-9,17-dione monooxygenase reductase component: KV203_17335.
- 3,4-Dihydroxy-9,10-secoandrosta-1,3,5(10)-triene-9,17-dione <=> 3-Hydroxy-5,9,17-trioxo-4,5:9,10-disecoandrosta-1(10),2-dien-4-oate. 3,4-Dihydroxy-9,10-secoandrosta-1,3,5(10)-triene-9,17-dione + Oxygen <=> 3-Hydroxy-5,9,17-trioxo-4,5:9,10-disecoandrosta-1(10),2-dien-4-oate (R04597, EC 1.13.11.25). Catalysed by 3,4-dihydroxy-9,10-secoandrosta-1,3,5(10)-triene-9,17-dione 4,5-dioxygenase: KV203_17340.
- 3-Hydroxy-5,9,17-trioxo-4,5:9,10-disecoandrosta-1(10),2-dien-4-oate <=> 3-[(3aS,4S,7aS)-7a-Methyl-1,5-dioxo-octahydro-1H-inden-4-yl]propanoate. 3-Hydroxy-5,9,17-trioxo-4,5:9,10-disecoandrosta-1(10),2-dien-4-oate + H2O <=> 3-[(3aS,4S,7aS)-7a-Methyl-1,5-dioxo-octahydro-1H-inden-4-yl]propanoate + (2Z,4Z)-2-Hydroxyhexa-2,4-dienoate (R09883, EC 3.7.1.17). Catalysed by 4,5:9,10-diseco-3-hydroxy-5,9,17-trioxoandrosta-1(10),2-diene-4-oate hydrolase: KV203_17345, KV203_17540.
- 3-[(3aS,4S,7aS)-7a-Methyl-1,5-dioxo-octahydro-1H-inden-4-yl]propanoate <=> 3-[(3aS,4S,7aS)-7a-Methyl-1,5-dioxo-octahydro-1H-inden-4-yl]propanoyl-CoA. ATP + 3-[(3aS,4S,7aS)-7a-Methyl-1,5-dioxo-octahydro-1H-inden-4-yl]propanoate + CoA <=> AMP + Diphosphate + 3-[(3aS,4S,7aS)-7a-Methyl-1,5-dioxo-octahydro-1H-inden-4-yl]propanoyl-CoA (R10769, EC 6.2.1.41). Catalysed by HIP---CoA ligase: KV203_08665, KV203_17315.
- Thymine <=> Thymidine. Thymidine + Orthophosphate <=> Thymine + 2-Deoxy-D-ribose 1-phosphate (R01570, EC 2.4.2.4). Catalysed by thymidine phosphorylase: KV203_16075.
- dTTP <=> dTMP. dTTP + H2O <=> dTMP + Diphosphate (R11323, EC 3.6.1.-). Catalysed by nucleoside triphosphate pyrophosphatase: KV203_15670.
- Thymidine <=> dTMP. dTMP + H2O <=> Thymidine + Orthophosphate (R01569, EC 3.1.3.5). Catalysed by 5'-nucleotidase: KV203_02070.
- 7,8-Diaminononanoate <=> 8-Amino-7-(carboxyamino)nonanoate. 7,8-Diaminononanoate + CO2 <=> 8-Amino-7-(carboxyamino)nonanoate (R12933, EC 6.3.3.3). Catalysed by dethiobiotin synthetase: bioD.
- 3-Hydroxypimeloyl-CoA <=> 3-Oxopimeloyl-CoA. 3-Hydroxypimeloyl-CoA + NAD+ <=> 3-Oxopimeloyl-CoA + NADH + H+ (R05305, EC 1.1.1.35). Catalysed by 3-hydroxyacyl-CoA dehydrogenase / enoyl-CoA hydratase / 3-hydroxybutyryl-CoA epimerase: KV203_01450.
- 3-Oxopimeloyl-CoA <=> Glutaryl-CoA. 3-Oxopimeloyl-CoA + CoA <=> Glutaryl-CoA + Acetyl-CoA (R05586, EC 2.3.1.16). Catalysed by acetyl-CoA acyltransferase: KV203_03100, KV203_08055, KV203_08170, KV203_17470.
- Biotin <=> Biotinyl-5'-AMP. ATP + Biotin <=> Diphosphate + Biotinyl-5'-AMP (R01074, EC 6.3.4.15). Catalysed by BirA family transcriptional regulator, biotin operon repressor / biotin---[acetyl-CoA-carboxylase] ligase: KV203_15650.
- Biotinyl-5'-AMP <=> Holo-[carboxylase]. Biotinyl-5'-AMP + Apo-[carboxylase] <=> AMP + Holo-[carboxylase] (R05145, EC 6.3.4.15). Catalysed by BirA family transcriptional regulator, biotin operon repressor / biotin---[acetyl-CoA-carboxylase] ligase: KV203_15650.
- Urea <=> HCO3-. Urea + 2 H2O <=> HCO3- + 2 Ammonia (R13420, EC 3.5.1.5). Catalysed by urease subunit alpha: KV203_11190; urease subunit beta: ureB (KV203_11185); urease subunit gamma: KV203_11180.
- HCO3- <=> CO2. HCO3- + H+ <=> CO2 + H2O (R10092, EC 4.2.1.1). Catalysed by carbonic anhydrase: KV203_17760.
- ADP-glucose <=> alpha-Maltose 1-phosphate. ADP-glucose + D-Glucose 1-phosphate <=> ADP + alpha-Maltose 1-phosphate (R11530, EC 2.4.1.342). Catalysed by alpha-maltose-1-phosphate synthase: glgA (KV203_18045).
- alpha-Maltose 1-phosphate <=> Amylose. alpha-Maltose 1-phosphate + Amylose(n) <=> Orthophosphate + Amylose(n+2) (R09994, EC 2.4.99.16). Catalysed by starch synthase (maltosyl-transferring): KV203_05135.
- Maltose <=> D-Glucose. Maltose + H2O <=> 2 D-Glucose (R00028, EC 3.2.1.20). Catalysed by alpha-glucosidase: KV203_05780.
- 4a-Hydroxytetrahydrobiopterin <=> Dihydrobiopterin. 4a-Hydroxytetrahydrobiopterin <=> Dihydrobiopterin + H2O (R04734, EC 4.2.1.96). Catalysed by 4a-hydroxytetrahydrobiopterin dehydratase: KV203_00460.
- Tetrahydrobiopterin <=> 7,8-Dihydrobiopterin. Tetrahydrobiopterin + NADP+ <=> 7,8-Dihydrobiopterin + NADPH + H+ (R11765, EC 1.5.1.3). Catalysed by dihydrofolate reductase: KV203_15320.
- Tyramine <=> 4-Hydroxyphenylacetaldehyde. Tyramine + H2O + Oxygen <=> 4-Hydroxyphenylacetaldehyde + Ammonia + Hydrogen peroxide (R02382, EC 1.4.3.4). Catalysed by monoamine oxidase: KV203_17980, KV203_17985.
- L-2,4-Diaminobutanoate <=> 1,3-Diaminopropane. L-2,4-Diaminobutanoate <=> 1,3-Diaminopropane + CO2 (R07650, EC 4.1.1.86). Catalysed by L-2,4-diaminobutyrate decarboxylase: KV203_07885, KV203_15845.
- S-(Hydroxymethyl)glutathione <=> S-Formylglutathione. S-(Hydroxymethyl)glutathione + NAD+ <=> S-Formylglutathione + NADH + H+ (R06983, EC 1.1.1.284). Catalysed by S-(hydroxymethyl)glutathione dehydrogenase / alcohol dehydrogenase: KV203_06375.
- Dopamine <=> 3,4-Dihydroxyphenylacetaldehyde. Dopamine + H2O + Oxygen <=> 3,4-Dihydroxyphenylacetaldehyde + Ammonia + Hydrogen peroxide (R04300, EC 1.4.3.4). Catalysed by monoamine oxidase: KV203_17980, KV203_17985.
- 3-Methoxytyramine <=> 3-Methoxy-4-hydroxyphenylacetaldehyde. 3-Methoxytyramine + H2O + Oxygen <=> 3-Methoxy-4-hydroxyphenylacetaldehyde + Hydrogen peroxide + Ammonia (R04890, EC 1.4.3.4). Catalysed by monoamine oxidase: KV203_17980, KV203_17985.
- 5-Oxoproline <=> L-Glutamate. ATP + 5-Oxoproline + 2 H2O <=> ADP + Orthophosphate + L-Glutamate (R00251, EC 3.5.2.9). Catalysed by 5-oxoprolinase (ATP-hydrolysing) subunit A: KV203_10720.
- Propanoate <=> Propanoyl-CoA. ATP + Propanoate + CoA <=> AMP + Diphosphate + Propanoyl-CoA (R00925, EC 6.2.1.1, 6.2.1.17). Catalysed by acetyl-CoA synthetase: KV203_05315, acs, KV203_11970; propionyl-CoA synthetase: KV203_02955.
- Propanoate <=> Propanoyl phosphate. ATP + Propanoate <=> ADP + Propanoyl phosphate (R01353, EC 2.7.2.1). Catalysed by acetate kinase: KV203_02080.
- D-Tagatose 6-phosphate <=> D-Tagatose 1,6-bisphosphate. D-Tagatose 6-phosphate + ATP <=> D-Tagatose 1,6-bisphosphate + ADP (R03236, EC 2.7.1.11). Catalysed by ATP-dependent phosphofructokinase / diphosphate-dependent phosphofructokinase: KV203_12495.
- myo-Inositol 4-phosphate <=> myo-Inositol. myo-Inositol 4-phosphate + H2O <=> myo-Inositol + Orthophosphate (R01186, EC 3.1.3.25). Catalysed by myo-inositol-1(or 4)-monophosphatase: KV203_07355, KV203_07665.
- Agmatine <=> N-Carbamoylputrescine. Agmatine + H2O <=> N-Carbamoylputrescine + Ammonia (R01416, EC 3.5.3.12). Catalysed by agmatine deiminase: KV203_11470.
- 4-Aminobutyraldehyde <=> 4-Aminobutanoate. 4-Aminobutyraldehyde + NADP+ + H2O <=> 4-Aminobutanoate + NADPH + H+ (R01986, EC 1.2.1.3). Catalysed by aldehyde dehydrogenase (NAD+): KV203_05380, KV203_08205, KV203_08525, KV203_08640, KV203_10755, KV203_13530, KV203_13600, KV203_16805, KV203_18590.
- 4-Aminobutyraldehyde <=> 4-Aminobutanoate. 4-Aminobutyraldehyde + NAD+ + H2O <=> 4-Aminobutanoate + NADH + H+ (R02549, EC 1.2.1.3). Catalysed by aldehyde dehydrogenase (NAD+): KV203_05380, KV203_08205, KV203_08525, KV203_08640, KV203_10755, KV203_13530, KV203_13600, KV203_16805, KV203_18590.
- Putrescine <=> 4-Aminobutyraldehyde. Putrescine + Pyruvate <=> 4-Aminobutyraldehyde + L-Alanine (R08714, EC 2.6.1.113). Catalysed by putrescine---pyruvate transaminase: KV203_07510.
- L-Noradrenaline <=> 3,4-Dihydroxymandelaldehyde. L-Noradrenaline + H2O + Oxygen <=> 3,4-Dihydroxymandelaldehyde + Ammonia + Hydrogen peroxide (R02532, EC 1.4.3.4). Catalysed by monoamine oxidase: KV203_17980, KV203_17985.
- 3,4-Dihydroxymandelaldehyde <=> L-Adrenaline. L-Adrenaline + H2O + Oxygen <=> 3,4-Dihydroxymandelaldehyde + Methylamine + Hydrogen peroxide (R02919, EC 1.4.3.4). Catalysed by monoamine oxidase: KV203_17980, KV203_17985.
- L-Metanephrine <=> 3-Methoxy-4-hydroxyphenylglycolaldehyde. L-Metanephrine + H2O + Oxygen <=> 3-Methoxy-4-hydroxyphenylglycolaldehyde + Hydrogen peroxide + Methylamine (R04894, EC 1.4.3.4). Catalysed by monoamine oxidase: KV203_17980, KV203_17985.
- 3,4-Dihydroxymandelaldehyde <=> 3,4-Dihydroxyphenylethyleneglycol. 3,4-Dihydroxyphenylethyleneglycol + NAD+ <=> 3,4-Dihydroxymandelaldehyde + NADH + H+ (R04880, EC 1.1.1.1). Catalysed by alcohol dehydrogenase: KV203_00130; S-(hydroxymethyl)glutathione dehydrogenase / alcohol dehydrogenase: KV203_06375.
- L-Normetanephrine <=> 3-Methoxy-4-hydroxyphenylglycolaldehyde. L-Normetanephrine + H2O + Oxygen <=> 3-Methoxy-4-hydroxyphenylglycolaldehyde + Ammonia + Hydrogen peroxide (R04893, EC 1.4.3.4). Catalysed by monoamine oxidase: KV203_17980, KV203_17985.
- L-Glutamate 5-semialdehyde <=> L-Glutamate. L-Glutamate 5-semialdehyde + NAD+ + H2O <=> L-Glutamate + NADH + H+ (R00245, EC 1.2.1.88). Catalysed by 1-pyrroline-5-carboxylate dehydrogenase: pruA.
- 3'-Phosphoadenylyl sulfate <=> Adenylyl sulfate. 3'-Phosphoadenylyl sulfate + H2O <=> Adenylyl sulfate + Orthophosphate (R00508, EC 3.1.3.7). Catalysed by 3'(2'), 5'-bisphosphate nucleotidase: KV203_07400; bifunctional oligoribonuclease and PAP phosphatase NrnA: KV203_11810.
- UDP-L-arabinose <=> UDP-L-arabinofuranose (R09009, EC 5.4.99.9). Catalysed by UDP-galactopyranose mutase: glf.
- Raffinose <=> Sucrose. Raffinose + H2O <=> D-Galactose + Sucrose (R01103, EC 3.2.1.22). Catalysed by alpha-galactosidase: KV203_11290.
- Melibiose <=> D-Glucose. Melibiose + H2O <=> D-Galactose + D-Glucose (R01101, EC 3.2.1.22). Catalysed by alpha-galactosidase: KV203_11290.
- D-Gal alpha 1->6D-Gal alpha 1->6D-Glucose <=> D-Galactose. D-Gal alpha 1->6D-Gal alpha 1->6D-Glucose + H2O <=> D-Galactose + Melibiose (R05549, EC 3.2.1.22). Catalysed by alpha-galactosidase: KV203_11290.
- Raffinose <=> Stachyose. Stachyose + H2O <=> Raffinose + D-Galactose (R03634, EC 3.2.1.22). Catalysed by alpha-galactosidase: KV203_11290.
- sn-Glycerol 3-phosphate <=> Glycerol. sn-Glycerol 3-phosphate + H2O <=> Glycerol + Orthophosphate (R00841, EC 3.1.3.21). Catalysed by glycerol-1-phosphatase: KV203_11085.
- sn-Glycerol 3-phosphate <=> Glycerone phosphate. sn-Glycerol 3-phosphate + NAD+ <=> Glycerone phosphate + NADH + H+ (R00842, EC 1.1.1.94). Catalysed by glycerol-3-phosphate dehydrogenase (NAD(P)+): KV203_12365.
- sn-Glycerol 3-phosphate <=> Glycerone phosphate. sn-Glycerol 3-phosphate + NADP+ <=> Glycerone phosphate + NADPH + H+ (R00844, EC 1.1.1.94). Catalysed by glycerol-3-phosphate dehydrogenase (NAD(P)+): KV203_12365.
- sn-Glycerol 3-phosphate <=> Glycerol. ATP + Glycerol <=> ADP + sn-Glycerol 3-phosphate (R00847, EC 2.7.1.30). Catalysed by glycerol kinase: glpK (KV203_16000).
